# Metabolic pathways - Sphingomonas paucimobilis (part 3 of 8)
KEGG pathway spau01100
Organism: Sphingomonas paucimobilis (Prokaryotes > Bacteria > Alphaproteobacteria > Sphingomonas)
Derived from the reference map by orthology, which does not show that the pathway is active here.

Coenzyme A biosynthesis, pantothenate => CoA (module M00120, complete in this genome):
1) Pantothenate <=> D-4'-Phosphopantothenate. ATP + Pantothenate <=> ADP + D-4'-Phosphopantothenate (R03018, EC 2.7.1.33). Catalysed by type III pantothenate kinase: DRN02_005745.
2) D-4'-Phosphopantothenate <=> (R)-4'-Phosphopantothenoyl-L-cysteine. CTP + D-4'-Phosphopantothenate + L-Cysteine <=> CMP + Diphosphate + (R)-4'-Phosphopantothenoyl-L-cysteine (R04231, EC 6.3.2.5). Catalysed by phosphopantothenoylcysteine decarboxylase / phosphopantothenate---cysteine ligase: coaBC (DRN02_018720).
3) (R)-4'-Phosphopantothenoyl-L-cysteine <=> Pantetheine 4'-phosphate. (R)-4'-Phosphopantothenoyl-L-cysteine <=> Pantetheine 4'-phosphate + CO2 (R03269, EC 4.1.1.36). Catalysed by phosphopantothenoylcysteine decarboxylase / phosphopantothenate---cysteine ligase: coaBC.
4) Pantetheine 4'-phosphate <=> Dephospho-CoA. ATP + Pantetheine 4'-phosphate <=> Diphosphate + Dephospho-CoA (R03035, EC 2.7.7.3). Catalysed by pantetheine-phosphate adenylyltransferase: DRN02_009200.
5) Dephospho-CoA <=> CoA. ATP + Dephospho-CoA <=> ADP + CoA (R00130, EC 2.7.1.24). Catalysed by dephospho-CoA kinase: DRN02_013525.

Biotin biosynthesis, pimeloyl-ACP/CoA => biotin (module M00123, complete in this genome):
1) Pimeloyl-[acyl-carrier protein] <=> 8-Amino-7-oxononanoate. Pimeloyl-[acyl-carrier protein] + L-Alanine <=> 8-Amino-7-oxononanoate + Acyl-carrier protein + CO2 (R10124, EC 2.3.1.47). Catalysed by 8-amino-7-oxononanoate synthase: DRN02_013225.
2) New starting compound: Pimeloyl-CoA <=> 8-Amino-7-oxononanoate. Pimeloyl-CoA + L-Alanine <=> 8-Amino-7-oxononanoate + CoA + CO2 (R03210, EC 2.3.1.47). Catalysed by 8-amino-7-oxononanoate synthase: DRN02_013225.
3) 8-Amino-7-oxononanoate <=> 7,8-Diaminononanoate. S-Adenosyl-L-methionine + 8-Amino-7-oxononanoate <=> S-Adenosyl-4-methylthio-2-oxobutanoate + 7,8-Diaminononanoate (R03231, EC 2.6.1.62). Catalysed by adenosylmethionine---8-amino-7-oxononanoate aminotransferase: DRN02_013215.
4) 7,8-Diaminononanoate <=> Dethiobiotin. ATP + 7,8-Diaminononanoate + CO2 <=> ADP + Orthophosphate + Dethiobiotin (R03182, EC 6.3.3.3). Catalysed by dethiobiotin synthetase: bioD (DRN02_013220).
5) Dethiobiotin <=> Biotin. Dethiobiotin + Sulfur donor + 2 S-Adenosyl-L-methionine + 2 e- + 2 H+ <=> Biotin + 2 L-Methionine + 2 5'-Deoxyadenosine (R01078, EC 2.8.1.6). Catalysed by biotin synthase: bioB (DRN02_016145).

Glycogen biosynthesis, glucose-1P => glycogen/starch (module M00854, complete in this genome):
1) D-Glucose 1-phosphate <=> UDP-glucose. UTP + D-Glucose 1-phosphate <=> Diphosphate + UDP-glucose (R00289, EC 2.7.7.9). Catalysed by UTP--glucose-1-phosphate uridylyltransferase: galU (DRN02_018695).
2) UDP-glucose <=> Amylose. UDP-glucose + Amylose <=> UDP + Amylose (R00292, EC 2.4.1.11). Catalysed by glycogen synthase: DRN02_008475.
3) From the substrate of step 1: D-Glucose 1-phosphate <=> ADP-glucose. Reaction R00948 (glgC), as in step 1 of module M00565.
4) ADP-glucose <=> Amylose. Reaction R02421 (glgA), as in step 2 of module M00565.
5) Amylose <=> Starch. Reaction R02110 (glgB), as in step 3 of module M00565.

Molybdenum cofactor biosynthesis, GTP => molybdenum cofactor (module M00880, complete in this genome):
1) GTP <=> (8S)-3',8-Cyclo-7,8-dihydroguanosine 5'-triphosphate. GTP + S-Adenosyl-L-methionine + Reduced acceptor <=> (8S)-3',8-Cyclo-7,8-dihydroguanosine 5'-triphosphate + 5'-Deoxyadenosine + L-Methionine + Acceptor (R09394, EC 4.1.99.22). Catalysed by GTP 3',8-cyclase: moaA (DRN02_005010).
2) (8S)-3',8-Cyclo-7,8-dihydroguanosine 5'-triphosphate <=> Precursor Z. (8S)-3',8-Cyclo-7,8-dihydroguanosine 5'-triphosphate + H2O <=> Precursor Z + Diphosphate (R11372, EC 4.6.1.17). Catalysed by cyclic pyranopterin monophosphate synthase: moaC (DRN02_005665).
3) Precursor Z <=> Molybdopterin. Precursor Z + 2 Thiocarboxy-[sulfur-carrier protein] <=> Molybdopterin + 2 Sulfur-carrier protein (R09395, EC 2.8.1.12). Catalysed by molybdopterin synthase catalytic subunit: DRN02_002875.
4) Molybdopterin <=> Adenylated molybdopterin. ATP + Molybdopterin <=> Diphosphate + Adenylated molybdopterin (R09726, EC 2.7.7.75). Catalysed by molybdopterin adenylyltransferase: moaB (DRN02_001965).
5) Adenylated molybdopterin <=> Molybdoenzyme molybdenum cofactor. Adenylated molybdopterin + Molybdate <=> Molybdoenzyme molybdenum cofactor + AMP + H2O (R09735, EC 2.10.1.1). Catalysed by molybdopterin molybdotransferase: DRN02_005670.

Adenine ribonucleotide biosynthesis, IMP => ADP,ATP (module M00049, complete in this genome):
1) IMP <=> N6-(1,2-Dicarboxyethyl)-AMP. GTP + IMP + L-Aspartate <=> GDP + Orthophosphate + N6-(1,2-Dicarboxyethyl)-AMP (R01135, EC 6.3.4.4). Catalysed by adenylosuccinate synthase: DRN02_009375.
2) N6-(1,2-Dicarboxyethyl)-AMP <=> AMP. N6-(1,2-Dicarboxyethyl)-AMP <=> Fumarate + AMP (R01083, EC 4.3.2.2). Catalysed by adenylosuccinate lyase: DRN02_008700.
3) AMP <=> ADP. ATP + AMP <=> 2 ADP (R00127, EC 2.7.4.3). Catalysed by adenylate kinase: DRN02_009010.
4) ADP <=> ATP. ATP + NDP <=> ADP + Nucleoside triphosphate (R00331, EC 2.7.4.6). Catalysed by nucleoside-diphosphate kinase: DRN02_003545.

Entner-Doudoroff pathway, glucose-6P => glyceraldehyde-3P + pyruvate (module M00008, complete in this genome):
1) beta-D-Glucose 6-phosphate <=> D-Glucono-1,5-lactone 6-phosphate. Reaction R02736 (zwf), as in step 1 of module M00004.
2) D-Glucono-1,5-lactone 6-phosphate <=> 6-Phospho-D-gluconate. Reaction R02035 (pgl, DRN02_010130), as in step 2 of module M00004.
3) 6-Phospho-D-gluconate <=> 2-Dehydro-3-deoxy-6-phospho-D-gluconate. 6-Phospho-D-gluconate <=> 2-Dehydro-3-deoxy-6-phospho-D-gluconate + H2O (R02036, EC 4.2.1.12). Catalysed by phosphogluconate dehydratase: DRN02_001875.
4) 2-Dehydro-3-deoxy-6-phospho-D-gluconate <=> D-Glyceraldehyde 3-phosphate + Pyruvate (R05605, EC 4.1.2.14). Catalysed by 2-dehydro-3-deoxyphosphogluconate aldolase / (4S)-4-hydroxy-2-oxoglutarate aldolase: eda (DRN02_001865).

Glycine cleavage system (module M00621, complete in this genome):
1) Glycine + Lipoylprotein <=> [Protein]-S8-aminomethyldihydrolipoyllysine + CO2 (R03425, EC 1.4.4.2). Catalysed by glycine cleavage system P protein (glycine dehydrogenase) subunit 1: DRN02_008570; glycine cleavage system P protein (glycine dehydrogenase) subunit 2: DRN02_008565.
2) [Protein]-S8-aminomethyldihydrolipoyllysine + Tetrahydrofolate <=> Dihydrolipoylprotein + 5,10-Methylenetetrahydrofolate + Ammonia (R04125, EC 2.1.2.10). Catalysed by glycine cleavage system T protein (aminomethyltransferase): gcvT (DRN02_008585).
3) Dihydrolipoylprotein <=> Lipoylprotein. Dihydrolipoylprotein + NAD+ <=> Lipoylprotein + NADH + H+ (R03815, EC 1.8.1.4). Catalysed by dihydrolipoyl dehydrogenase: lpdA.
4) From the substrate of step 2: Glycine + Tetrahydrofolate <=> Ammonia + 5,10-Methylenetetrahydrofolate. Glycine + Tetrahydrofolate + NAD+ <=> 5,10-Methylenetetrahydrofolate + Ammonia + CO2 + NADH + H+ (R01221, EC 1.4.1.27). Catalysed by glycine cleavage system P protein (glycine dehydrogenase) subunit 1: DRN02_008570; glycine cleavage system P protein (glycine dehydrogenase) subunit 2: DRN02_008565; dihydrolipoyl dehydrogenase: lpdA; glycine cleavage system T protein (aminomethyltransferase): gcvT; glycine cleavage system H protein: gcvH (DRN02_008580).

Leucine biosynthesis, 2-oxoisovalerate => 2-oxoisocaproate (module M00432, complete in this genome):
1) 3-Methyl-2-oxobutanoic acid + Acetyl-CoA <=> alpha-Isopropylmalate. alpha-Isopropylmalate + CoA <=> Acetyl-CoA + 3-Methyl-2-oxobutanoic acid + H2O (R01213, EC 2.3.3.13). Catalysed by 2-isopropylmalate synthase: leuA (DRN02_017620).
2) alpha-Isopropylmalate => (2R,3S)-3-Isopropylmalate. alpha-Isopropylmalate <=> 2-Isopropylmaleate + H2O (R03968, EC 4.2.1.33). Catalysed by 3-isopropylmalate/(R)-2-methylmalate dehydratase large subunit: leuC (DRN02_001175); 3-isopropylmalate/(R)-2-methylmalate dehydratase small subunit: leuD (DRN02_001180). Then: (2R,3S)-3-Isopropylmalate <=> 2-Isopropylmaleate + H2O (R04001, EC 4.2.1.33). Catalysed by 3-isopropylmalate/(R)-2-methylmalate dehydratase large subunit: leuC; 3-isopropylmalate/(R)-2-methylmalate dehydratase small subunit: leuD.
3) (2R,3S)-3-Isopropylmalate <=> 4-Methyl-2-oxopentanoate. (2R,3S)-3-Isopropylmalate + NAD+ <=> (2S)-2-Isopropyl-3-oxosuccinate + NADH + H+ (R04426, EC 1.1.1.85). Catalysed by 3-isopropylmalate dehydrogenase: leuB (DRN02_016705). Then: 4-Methyl-2-oxopentanoate + CO2 <=> (2S)-2-Isopropyl-3-oxosuccinate (R01652). Non-enzymatic.

Fatty acid biosynthesis, initiation (module M00082, complete in this genome):
1) Acetyl-CoA <=> Malonyl-CoA. ATP + Acetyl-CoA + HCO3- <=> ADP + Orthophosphate + Malonyl-CoA (R00742, EC 6.4.1.2). Catalysed by acetyl-CoA carboxylase, biotin carboxylase subunit: accC (DRN02_001125); acetyl-CoA carboxylase carboxyl transferase subunit alpha: DRN02_002340; acetyl-CoA carboxylase carboxyl transferase subunit beta: DRN02_003260; acetyl-CoA carboxylase biotin carboxyl carrier protein: DRN02_001130.
2) Malonyl-CoA <=> Malonyl-[acyl-carrier protein]. Malonyl-CoA + Acyl-carrier protein <=> CoA + Malonyl-[acyl-carrier protein] (R01626, EC 2.3.1.39). Catalysed by [acyl-carrier-protein] S-malonyltransferase: fabD (DRN02_001815).
3) From the substrate of step 1: Acetyl-CoA <=> Acetyl-[acyl-carrier protein]. Reaction R01624. No gene is listed for this step.
4) Acetyl-[acyl-carrier protein] + Malonyl-[acyl-carrier protein] <=> Acetoacetyl-[acp]. Reaction R04355 (fabF), as in step 1 of module M00083.
Alternative to steps 3-4: Acetyl-CoA + Malonyl-[acyl-carrier protein] <=> Acetoacetyl-[acp]. Acetyl-CoA + Malonyl-[acyl-carrier protein] <=> Acetoacetyl-[acp] + CoA + CO2 (R10707, EC 2.3.1.180). Catalysed by 3-oxoacyl-[acyl-carrier-protein] synthase III: DRN02_013715.

Lipoic acid biosynthesis, plants and bacteria, octanoyl-ACP => dihydrolipoyl-E2/H (module M00881, complete in this genome):
1) Octanoyl-[acp] <=> [Lipoyl-carrier protein E2]-N6-octanoyl-L-lysine. Octanoyl-[acp] + Lipoyl-carrier protein E2 <=> [Lipoyl-carrier protein E2]-N6-octanoyl-L-lysine + Acyl-carrier protein (R12427, EC 2.3.1.181). Catalysed by lipoyl(octanoyl) transferase: lipB (DRN02_016550).
2) [Lipoyl-carrier protein E2]-N6-octanoyl-L-lysine <=> Enzyme N6-(dihydrolipoyl)lysine. [Lipoyl-carrier protein E2]-N6-octanoyl-L-lysine + [Fe-S] cluster scaffold protein carrying a [4Fe-4S]2+ cluster + 2 S-Adenosyl-L-methionine + 2 Reduced [2Fe-2S] ferredoxin + 8 H+ <=> Enzyme N6-(dihydrolipoyl)lysine + [Fe-S] cluster scaffold protein + 2 Hydrogen sulfide + 4 Fe2+ + 2 L-Methionine + 2 5'-Deoxyadenosine + 2 Oxidized [2Fe-2S] ferredoxin (R12423, EC 2.8.1.8). Catalysed by lipoyl synthase: lipA (DRN02_003475).
3) From the substrate of step 1: Octanoyl-[acp] <=> [Glycine cleavage system H]-N6-octanoyl-L-lysine. Octanoyl-[acp] + Glycine cleavage system H <=> [Glycine cleavage system H]-N6-octanoyl-L-lysine + Acyl-carrier protein (R12428, EC 2.3.1.181). Catalysed by lipoyl(octanoyl) transferase: lipB.
4) [Glycine cleavage system H]-N6-octanoyl-L-lysine <=> Dihydrolipoylprotein. [Glycine cleavage system H]-N6-octanoyl-L-lysine + [Fe-S] cluster scaffold protein carrying a [4Fe-4S]2+ cluster + 2 S-Adenosyl-L-methionine + 2 Reduced [2Fe-2S] ferredoxin + 8 H+ <=> Dihydrolipoylprotein + [Fe-S] cluster scaffold protein + 2 Hydrogen sulfide + 4 Fe2+ + 2 L-Methionine + 2 5'-Deoxyadenosine + 2 Oxidized [2Fe-2S] ferredoxin (R12424, EC 2.8.1.8). Catalysed by lipoyl synthase: lipA.

Zeaxanthin biosynthesis, lycopene => beta-carotene => zeaxanthin (module M01045, complete in this genome):
1) Lycopene <=> gamma-Carotene (R05341, EC 5.5.1.19). Catalysed by lycopene beta-cyclase: crtY (DRN02_014720).
2) gamma-Carotene <=> beta-Carotene (R03824, EC 5.5.1.19). Catalysed by lycopene beta-cyclase: crtY.
3) beta-Carotene => beta-Cryptoxanthin. beta-Carotene + 2 Reduced ferredoxin + H+ + Oxygen <=> beta-Cryptoxanthin + 2 Oxidized ferredoxin + H2O (R07558, EC 1.14.15.24). Catalysed by beta-carotene 3-hydroxylase: DRN02_013365.
4) beta-Cryptoxanthin => Zeaxanthin. beta-Cryptoxanthin + 2 Reduced ferredoxin + H+ + Oxygen <=> Zeaxanthin + 2 Oxidized ferredoxin + H2O (R07559, EC 1.14.15.24). Catalysed by beta-carotene 3-hydroxylase: DRN02_013365.

Serine biosynthesis, glycerate-3P => serine (module M00020, complete in this genome):
1) 3-Phospho-D-glycerate <=> 3-Phosphonooxypyruvate. 3-Phospho-D-glycerate + NAD+ <=> 3-Phosphonooxypyruvate + NADH + H+ (R01513, EC 1.1.1.95). Catalysed by D-3-phosphoglycerate dehydrogenase / 2-oxoglutarate reductase: DRN02_009395.
2) 3-Phosphonooxypyruvate <=> O-Phospho-L-serine. O-Phospho-L-serine + 2-Oxoglutarate <=> 3-Phosphonooxypyruvate + L-Glutamate (R04173, EC 2.6.1.52). Catalysed by phosphoserine aminotransferase: DRN02_009400.
3) O-Phospho-L-serine <=> L-Serine. O-Phospho-L-serine + H2O <=> L-Serine + Orthophosphate (R00582, EC 3.1.3.3). Catalysed by phosphoserine phosphatase: serB (DRN02_017650).

Phenylalanine biosynthesis, chorismate => phenylpyruvate => phenylalanine (module M00024, complete in this genome):
1) Chorismate <=> Prephenate (R01715, EC 5.4.99.5). Catalysed by chorismate mutase: DRN02_015965.
2) Prephenate <=> Phenylpyruvate. Prephenate <=> Phenylpyruvate + H2O + CO2 (R01373, EC 4.2.1.51). Catalysed by prephenate dehydratase: DRN02_009435.
3) Phenylpyruvate <=> L-Phenylalanine. L-Phenylalanine + 2-Oxoglutarate <=> Phenylpyruvate + L-Glutamate (R00694, EC 2.6.1.1, 2.6.1.57, 2.6.1.9). Catalysed by aspartate aminotransferase: DRN02_013750; histidinol-phosphate aminotransferase: DRN02_004575, DRN02_013035; aromatic-amino-acid transaminase: DRN02_002220.

Tyrosine biosynthesis, chorismate => arogenate => tyrosine (module M00040, complete in this genome):
1) Chorismate <=> Prephenate. Reaction R01715 (DRN02_015965), as in step 1 of module M00024.
2) Prephenate <=> L-Arogenate. Oxaloacetate + L-Arogenate <=> L-Aspartate + Prephenate (R01731, EC 2.6.1.57). Catalysed by aromatic-amino-acid transaminase: DRN02_002220.
3) L-Arogenate <=> L-Tyrosine. L-Arogenate + NAD+ <=> L-Tyrosine + CO2 + NADH + H+ (R00732, EC 1.3.1.43). Catalysed by cyclohexadieny/prephenate dehydrogenase: DRN02_013040.

Proline biosynthesis, glutamate => proline (module M00015, complete in this genome):
1) L-Glutamate <=> L-Glutamyl 5-phosphate. ATP + L-Glutamate <=> ADP + L-Glutamyl 5-phosphate (R00239, EC 2.7.2.11). Catalysed by glutamate 5-kinase: DRN02_007870.
2) L-Glutamyl 5-phosphate <=> L-Glutamate 5-semialdehyde. L-Glutamate 5-semialdehyde + Orthophosphate + NADP+ <=> L-Glutamyl 5-phosphate + NADPH + H+ (R03313, EC 1.2.1.41). Catalysed by glutamate-5-semialdehyde dehydrogenase: DRN02_009950.
3) L-Glutamate 5-semialdehyde <=> (S)-1-Pyrroline-5-carboxylate. L-Glutamate 5-semialdehyde <=> (S)-1-Pyrroline-5-carboxylate + H2O (R03314). Non-enzymatic.
4) (S)-1-Pyrroline-5-carboxylate <=> L-Proline. L-Proline + NADP+ <=> (S)-1-Pyrroline-5-carboxylate + NADPH + H+ (R01251, EC 1.5.1.2). Catalysed by pyrroline-5-carboxylate reductase: proC (DRN02_004060).

Propanoyl-CoA metabolism, propanoyl-CoA => succinyl-CoA (module M00741, complete in this genome):
1) Propanoyl-CoA <=> (S)-Methylmalonyl-CoA. ATP + Propanoyl-CoA + HCO3- <=> ADP + Orthophosphate + (S)-Methylmalonyl-CoA (R01859, EC 6.4.1.3). Catalysed by propionyl-CoA carboxylase alpha subunit: DRN02_016150; propionyl-CoA carboxylase beta subunit: DRN02_016120.
2) (S)-Methylmalonyl-CoA <=> (R)-Methylmalonyl-CoA. (R)-Methylmalonyl-CoA <=> (S)-Methylmalonyl-CoA (R02765, EC 5.1.99.1). Catalysed by methylmalonyl-CoA/ethylmalonyl-CoA epimerase: mce (DRN02_016130).
3) (R)-Methylmalonyl-CoA <=> Succinyl-CoA (R00833, EC 5.4.99.2). Catalysed by methylmalonyl-CoA mutase: DRN02_016140.

UDP-Glc biosynthesis, Glc => UDP-Glc (module M00549, complete in this genome):
1) alpha-D-Glucose <=> alpha-D-Glucose 6-phosphate. ATP + alpha-D-Glucose <=> ADP + alpha-D-Glucose 6-phosphate (R01786, EC 2.7.1.2). Catalysed by glucokinase: glk (DRN02_001870).
2) alpha-D-Glucose 6-phosphate <=> D-Glucose 1-phosphate. D-Glucose 1-phosphate <=> alpha-D-Glucose 6-phosphate (R00959, EC 5.4.2.2). Catalysed by phosphoglucomutase: DRN02_009745.
3) D-Glucose 1-phosphate <=> UDP-glucose. Reaction R00289 (galU), as in step 1 of module M00854.

Assimilatory nitrate reduction, nitrate => ammonia (module M00531, complete in this genome):
1) Nitrate <=> Nitrite. Nitrite + Acceptor + H2O <=> Nitrate + Reduced acceptor (R00798, EC 1.7.99.-). Catalysed by assimilatory nitrate reductase catalytic subunit: DRN02_000425.
2) Nitrite <=> Ammonia. Ammonia + 3 NAD+ + 2 H2O <=> Nitrite + 3 NADH + 3 H+ (R00787, EC 1.7.1.4). Catalysed by nitrite reductase [NAD(P)H] small subunit: nirD (DRN02_000430); nitrite reductase [NAD(P)H] large subunit: DRN02_000435. Alternatively: Ammonia + 3 NADP+ + 2 H2O <=> Nitrite + 3 NADPH + 3 H+ (R00789, EC 1.7.1.4). Catalysed by nitrite reductase [NAD(P)H] small subunit: nirD; nitrite reductase [NAD(P)H] large subunit: DRN02_000435.

Phosphatidylcholine (PC) biosynthesis, PE => PC (module M00091, complete in this genome):
1) Phosphatidylethanolamine <=> Phosphatidyl-N-methylethanolamine. S-Adenosyl-L-methionine + Phosphatidylethanolamine <=> S-Adenosyl-L-homocysteine + Phosphatidyl-N-methylethanolamine (R02056, EC 2.1.1.17). Catalysed by phosphatidylethanolamine/phosphatidyl-N-methylethanolamine N-methyltransferase: DRN02_017545.
2) Phosphatidyl-N-methylethanolamine <=> Phosphatidyl-N-dimethylethanolamine. S-Adenosyl-L-methionine + Phosphatidyl-N-methylethanolamine <=> S-Adenosyl-L-homocysteine + Phosphatidyl-N-dimethylethanolamine (R03424, EC 2.1.1.71). Catalysed by phosphatidylethanolamine/phosphatidyl-N-methylethanolamine N-methyltransferase: DRN02_017545.
3) Phosphatidyl-N-dimethylethanolamine <=> Phosphatidylcholine. S-Adenosyl-L-methionine + Phosphatidyl-N-dimethylethanolamine <=> S-Adenosyl-L-homocysteine + Phosphatidylcholine (R01320, EC 2.1.1.71). Catalysed by phosphatidylethanolamine/phosphatidyl-N-methylethanolamine N-methyltransferase: DRN02_017545.

Phosphatidylethanolamine (PE) biosynthesis, PA => PS => PE (module M00093, complete in this genome):
1) Phosphatidate <=> CDP-diacylglycerol. CTP + Phosphatidate <=> Diphosphate + CDP-diacylglycerol (R01799, EC 2.7.7.41). Catalysed by phosphatidate cytidylyltransferase: DRN02_004855.
2) CDP-diacylglycerol <=> Phosphatidylserine. CDP-diacylglycerol + L-Serine <=> CMP + Phosphatidylserine (R01800, EC 2.7.8.8). Catalysed by CDP-diacylglycerol---serine O-phosphatidyltransferase: pssA (DRN02_004890).
3) Phosphatidylserine <=> Phosphatidylethanolamine. Phosphatidylserine <=> Phosphatidylethanolamine + CO2 (R02055, EC 4.1.1.65). Catalysed by phosphatidylserine decarboxylase: DRN02_004895, psd (DRN02_017530).

Arginine biosynthesis, ornithine => arginine (module M00844, complete in this genome):
1) Carbamoyl phosphate + L-Ornithine <=> L-Citrulline. Carbamoyl phosphate + L-Ornithine <=> Orthophosphate + L-Citrulline (R01398, EC 2.1.3.3). Catalysed by ornithine carbamoyltransferase: argF (DRN02_016750).
2) L-Citrulline + L-Aspartate <=> N-(L-Arginino)succinate. ATP + L-Citrulline + L-Aspartate <=> AMP + Diphosphate + N-(L-Arginino)succinate (R01954, EC 6.3.4.5). Catalysed by argininosuccinate synthase: DRN02_012660.
3) N-(L-Arginino)succinate <=> L-Arginine + Fumarate. N-(L-Arginino)succinate <=> Fumarate + L-Arginine (R01086, EC 4.3.2.1). Catalysed by argininosuccinate lyase: argH (DRN02_012195).

GDP-Man biosynthesis, Fru-6P => GDP-Man (module M01000, complete in this genome):
1) D-Fructose 6-phosphate <=> D-Mannose 6-phosphate. D-Mannose 6-phosphate <=> D-Fructose 6-phosphate (R00772, EC 5.3.1.8). Catalysed by mannose-6-phosphate isomerase: DRN02_016820.
2) D-Mannose 6-phosphate <=> D-Mannose 1-phosphate (R01818, EC 5.4.2.8). Catalysed by phosphomannomutase: DRN02_011525.
3) D-Mannose 1-phosphate <=> GDP-mannose. GTP + D-Mannose 1-phosphate <=> Diphosphate + GDP-mannose (R00885, EC 2.7.7.13). Catalysed by mannose-1-phosphate guanylyltransferase: DRN02_004210.

Cysteine biosynthesis, serine => cysteine (module M00021, complete in this genome):
1) L-Serine <=> O-Acetyl-L-serine. L-Serine + Acetyl-CoA <=> O-Acetyl-L-serine + CoA (R00586, EC 2.3.1.30). Catalysed by serine O-acetyltransferase: DRN02_002910, DRN02_018110, DRN02_018305.
2) O-Acetyl-L-serine + Hydrogen sulfide <=> L-Cysteine. O-Acetyl-L-serine + Hydrogen sulfide <=> L-Cysteine + Acetate (R00897, EC 2.5.1.47). Catalysed by cysteine synthase: cysK (DRN02_004295), DRN02_008135.

Glutathione biosynthesis, glutamate => glutathione (module M00118, complete in this genome):
1) L-Glutamate <=> gamma-L-Glutamyl-L-cysteine. ATP + L-Glutamate + L-Cysteine <=> ADP + Orthophosphate + gamma-L-Glutamyl-L-cysteine (R00894, EC 6.3.2.2). Catalysed by glutamate---cysteine ligase: DRN02_009685.
2) gamma-L-Glutamyl-L-cysteine <=> Glutathione. ATP + gamma-L-Glutamyl-L-cysteine + Glycine <=> ADP + Orthophosphate + Glutathione (R00497, EC 6.3.2.3). Catalysed by glutathione synthase: DRN02_008795.

CAM (Crassulacean acid metabolism), light (module M00169, complete in this genome):
1) (S)-Malate <=> Pyruvate + CO2. (S)-Malate + NADP+ <=> Pyruvate + CO2 + NADPH + H+ (R00216, EC 1.1.1.40). Catalysed by malate dehydrogenase (oxaloacetate-decarboxylating)(NADP+): DRN02_016035.
2) Pyruvate <=> Phosphoenolpyruvate. ATP + Pyruvate + Orthophosphate <=> AMP + Phosphoenolpyruvate + Diphosphate (R00206, EC 2.7.9.1). Catalysed by pyruvate, orthophosphate dikinase: DRN02_008660.

Glycogen degradation, glycogen => glucose-6P (module M00855, complete in this genome):
1) Starch <=> D-Glucose 1-phosphate. Starch + Orthophosphate <=> Amylose + D-Glucose 1-phosphate (R02111, EC 2.4.1.1). Catalysed by glycogen phosphorylase: DRN02_009725; 4-alpha-glucanotransferase: malQ (DRN02_003070); glycogen debranching enzyme: glgX (DRN02_009750).
2) D-Glucose 1-phosphate <=> D-Glucose 6-phosphate (R08639, EC 5.4.2.2). Catalysed by phosphoglucomutase: DRN02_009745.

Proline degradation, proline => glutamate (module M00970, complete in this genome):
1) L-Proline <=> (S)-1-Pyrroline-5-carboxylate. L-Proline + Quinone <=> (S)-1-Pyrroline-5-carboxylate + Hydroquinone (R01253, EC 1.5.5.2). Catalysed by RHH-type transcriptional regulator, proline utilization regulon repressor / proline dehydrogenase / delta 1-pyrroline-5-carboxylate dehydrogenase: DRN02_008505.
2) (S)-1-Pyrroline-5-carboxylate <=> L-Glutamate 5-semialdehyde. L-Glutamate 5-semialdehyde <=> (S)-1-Pyrroline-5-carboxylate + H2O (R03314). Non-enzymatic.
3) L-Glutamate 5-semialdehyde <=> L-Glutamate. L-Glutamate 5-semialdehyde + NADP+ + H2O <=> L-Glutamate + NADPH + H+ (R13148, EC 1.2.1.88). Catalysed by RHH-type transcriptional regulator, proline utilization regulon repressor / proline dehydrogenase / delta 1-pyrroline-5-carboxylate dehydrogenase: DRN02_008505.

UDP-ManNAcA biosynthesis, UDP-GlcNAc => UDP-ManNAcA (module M01014, complete in this genome):
1) UDP-N-acetyl-alpha-D-glucosamine <=> UDP-N-acetyl-D-mannosamine (R00420, EC 5.1.3.14). Catalysed by UDP-N-acetylglucosamine 2-epimerase (non-hydrolysing): DRN02_018690.
2) UDP-N-acetyl-D-mannosamine <=> UDP-N-acetyl-D-mannosaminouronate. UDP-N-acetyl-D-mannosamine + 2 NAD+ + H2O <=> UDP-N-acetyl-D-mannosaminouronate + 2 NADH + 2 H+ (R03317, EC 1.1.1.336). Catalysed by UDP-N-acetyl-D-mannosaminuronic acid dehydrogenase: DRN02_018685.

beta-Oxidation (module M00087, partly present):
1) Palmitoyl-CoA <=> trans-Hexadec-2-enoyl-CoA. Reaction R01279. No gene is listed for this step.
2) trans-Hexadec-2-enoyl-CoA <=> (S)-3-Hydroxyhexadecanoyl-CoA. (S)-3-Hydroxyhexadecanoyl-CoA <=> trans-Hexadec-2-enoyl-CoA + H2O (R04738, EC 4.2.1.17). Catalysed by enoyl-CoA hydratase: DRN02_010065.
3) (S)-3-Hydroxyhexadecanoyl-CoA <=> 3-Oxopalmitoyl-CoA. (S)-3-Hydroxyhexadecanoyl-CoA + NAD+ <=> 3-Oxopalmitoyl-CoA + NADH + H+ (R04737, EC 1.1.1.35). Catalysed by 3-hydroxyacyl-CoA dehydrogenase: DRN02_006230.
4) 3-Oxopalmitoyl-CoA <=> Tetradecanoyl-CoA + Acetyl-CoA. Tetradecanoyl-CoA + Acetyl-CoA <=> CoA + 3-Oxopalmitoyl-CoA (R03991, EC 2.3.1.16). Catalysed by acetyl-CoA acyltransferase: DRN02_006235.
5) Tetradecanoyl-CoA <=> trans-Tetradec-2-enoyl-CoA. Reaction R03990. No gene is listed for this step.
6) trans-Tetradec-2-enoyl-CoA <=> (S)-3-Hydroxytetradecanoyl-CoA. (S)-3-Hydroxytetradecanoyl-CoA <=> trans-Tetradec-2-enoyl-CoA + H2O (R04740, EC 4.2.1.17). Catalysed by enoyl-CoA hydratase: DRN02_010065.
7) (S)-3-Hydroxytetradecanoyl-CoA <=> 3-Oxotetradecanoyl-CoA. (S)-3-Hydroxytetradecanoyl-CoA + NAD+ <=> 3-Oxotetradecanoyl-CoA + NADH (R04739, EC 1.1.1.35). Catalysed by 3-hydroxyacyl-CoA dehydrogenase: DRN02_006230.
8) 3-Oxotetradecanoyl-CoA <=> Lauroyl-CoA + Acetyl-CoA. Lauroyl-CoA + Acetyl-CoA <=> CoA + 3-Oxotetradecanoyl-CoA (R03858, EC 2.3.1.16). Catalysed by acetyl-CoA acyltransferase: DRN02_006235.
9) Lauroyl-CoA <=> 2-trans-Dodecenoyl-CoA. Reaction R03857. No gene is listed for this step.
10) 2-trans-Dodecenoyl-CoA <=> (S)-3-Hydroxydodecanoyl-CoA. (S)-3-Hydroxydodecanoyl-CoA <=> 2-trans-Dodecenoyl-CoA + H2O (R04170, EC 4.2.1.17). Catalysed by enoyl-CoA hydratase: DRN02_010065.
11) (S)-3-Hydroxydodecanoyl-CoA <=> 3-Oxododecanoyl-CoA. (S)-3-Hydroxydodecanoyl-CoA + NAD+ <=> 3-Oxododecanoyl-CoA + NADH + H+ (R04741, EC 1.1.1.35). Catalysed by 3-hydroxyacyl-CoA dehydrogenase: DRN02_006230.
12) 3-Oxododecanoyl-CoA <=> Decanoyl-CoA + Acetyl-CoA. Decanoyl-CoA + Acetyl-CoA <=> CoA + 3-Oxododecanoyl-CoA (R04742, EC 2.3.1.16). Catalysed by acetyl-CoA acyltransferase: DRN02_006235.
13) Decanoyl-CoA <=> trans-Dec-2-enoyl-CoA. Reaction R04754. No gene is listed for this step.
14) trans-Dec-2-enoyl-CoA <=> (S)-Hydroxydecanoyl-CoA. (S)-Hydroxydecanoyl-CoA <=> trans-Dec-2-enoyl-CoA + H2O (R04744, EC 4.2.1.17). Catalysed by enoyl-CoA hydratase: DRN02_010065.
15) (S)-Hydroxydecanoyl-CoA <=> 3-Oxodecanoyl-CoA. (S)-Hydroxydecanoyl-CoA + NAD+ <=> 3-Oxodecanoyl-CoA + NADH + H+ (R04743, EC 1.1.1.35). Catalysed by 3-hydroxyacyl-CoA dehydrogenase: DRN02_006230.
16) 3-Oxodecanoyl-CoA <=> Octanoyl-CoA + Acetyl-CoA. Octanoyl-CoA + Acetyl-CoA <=> CoA + 3-Oxodecanoyl-CoA (R03778, EC 2.3.1.16). Catalysed by acetyl-CoA acyltransferase: DRN02_006235.
17) Octanoyl-CoA <=> trans-Oct-2-enoyl-CoA. Reaction R03777. No gene is listed for this step.
18) trans-Oct-2-enoyl-CoA <=> (S)-3-Hydroxyoctanoyl-CoA. (S)-3-Hydroxyoctanoyl-CoA <=> trans-Oct-2-enoyl-CoA + H2O (R04746, EC 4.2.1.17). Catalysed by enoyl-CoA hydratase: DRN02_010065.
19) (S)-3-Hydroxyoctanoyl-CoA <=> 3-Oxooctanoyl-CoA. (S)-3-Hydroxyoctanoyl-CoA + NAD+ <=> 3-Oxooctanoyl-CoA + NADH + H+ (R04745, EC 1.1.1.35). Catalysed by 3-hydroxyacyl-CoA dehydrogenase: DRN02_006230.
20) 3-Oxooctanoyl-CoA <=> Hexanoyl-CoA + Acetyl-CoA. Hexanoyl-CoA + Acetyl-CoA <=> CoA + 3-Oxooctanoyl-CoA (R04747, EC 2.3.1.16). Catalysed by acetyl-CoA acyltransferase: DRN02_006235.
21) Hexanoyl-CoA <=> trans-Hex-2-enoyl-CoA. Reaction R04751. No gene is listed for this step.
22) trans-Hex-2-enoyl-CoA <=> (S)-Hydroxyhexanoyl-CoA. (S)-Hydroxyhexanoyl-CoA <=> trans-Hex-2-enoyl-CoA + H2O (R04749, EC 4.2.1.17). Catalysed by enoyl-CoA hydratase: DRN02_010065.
23) (S)-Hydroxyhexanoyl-CoA <=> 3-Oxohexanoyl-CoA. (S)-Hydroxyhexanoyl-CoA + NAD+ <=> 3-Oxohexanoyl-CoA + NADH + H+ (R04748, EC 1.1.1.35). Catalysed by 3-hydroxyacyl-CoA dehydrogenase: DRN02_006230.
24) 3-Oxohexanoyl-CoA <=> Butanoyl-CoA + Acetyl-CoA. Acetyl-CoA + Butanoyl-CoA <=> CoA + 3-Oxohexanoyl-CoA (R01177, EC 2.3.1.16, 2.3.1.9). Catalysed by acetyl-CoA C-acetyltransferase: DRN02_010045, DRN02_017425; acetyl-CoA acyltransferase: DRN02_006235.
25) Butanoyl-CoA <=> Crotonoyl-CoA. Reaction R01175. No gene is listed for this step.
26) Crotonoyl-CoA <=> (S)-3-Hydroxybutanoyl-CoA. (S)-3-Hydroxybutanoyl-CoA <=> Crotonoyl-CoA + H2O (R03026, EC 4.2.1.17). Catalysed by enoyl-CoA hydratase: DRN02_010065.
27) (S)-3-Hydroxybutanoyl-CoA <=> Acetoacetyl-CoA. (S)-3-Hydroxybutanoyl-CoA + NAD+ <=> Acetoacetyl-CoA + NADH + H+ (R01975, EC 1.1.1.35). Catalysed by 3-hydroxyacyl-CoA dehydrogenase: DRN02_006230.
28) Acetoacetyl-CoA <=> Acetyl-CoA. 2 Acetyl-CoA <=> CoA + Acetoacetyl-CoA (R00238, EC 2.3.1.16, 2.3.1.9). Catalysed by acetyl-CoA C-acetyltransferase: DRN02_010045, DRN02_017425; acetyl-CoA acyltransferase: DRN02_006235.

Reductive pentose phosphate cycle (Calvin cycle) (module M00165, partly present):
1) CO2 + D-Ribulose 1,5-bisphosphate <=> 3-Phospho-D-glycerate. Reaction R00024. No gene is listed for this step.
2) 3-Phospho-D-glycerate <=> 3-Phospho-D-glyceroyl phosphate. Reaction R01512 (DRN02_005875), as in step 4 of module M00003.
3) 3-Phospho-D-glyceroyl phosphate <=> D-Glyceraldehyde 3-phosphate. Reaction R01061 (gap), as in step 5 of module M00003.
4) D-Glyceraldehyde 3-phosphate <=> Glycerone phosphate. Reaction R01015 (DRN02_005630), as in step 6 of module M00003.
5) D-Glyceraldehyde 3-phosphate + Glycerone phosphate <=> D-Fructose 1,6-bisphosphate. Reaction R01068 (DRN02_005855), as in step 7 of module M00003.
6) D-Fructose 1,6-bisphosphate <=> D-Fructose 6-phosphate. Reaction R00762 (DRN02_017170, DRN02_018105, glpX), as in step 8 of module M00003.
7) D-Fructose 6-phosphate + D-Glyceraldehyde 3-phosphate <=> D-Erythrose 4-phosphate + D-Xylulose 5-phosphate. Reaction R01067 (tkt), as in step 8 of module M00004.
8) D-Erythrose 4-phosphate + Glycerone phosphate <=> Sedoheptulose 1,7-bisphosphate. Sedoheptulose 1,7-bisphosphate <=> Glycerone phosphate + D-Erythrose 4-phosphate (R01829, EC 4.1.2.13). Catalysed by fructose-bisphosphate aldolase, class I: DRN02_005855.
9) From the product of step 7: D-Erythrose 4-phosphate + D-Fructose 6-phosphate <=> Sedoheptulose 7-phosphate + D-Glyceraldehyde 3-phosphate. Reaction R08575 (tal), as in step 7 of module M00004.
10) From the product of step 8: Sedoheptulose 1,7-bisphosphate <=> Sedoheptulose 7-phosphate. Sedoheptulose 1,7-bisphosphate + H2O <=> Sedoheptulose 7-phosphate + Orthophosphate (R01845, EC 3.1.3.11, 3.1.3.37). Catalysed by fructose-1,6-bisphosphatase II / sedoheptulose-1,7-bisphosphatase: glpX.
11) Sedoheptulose 7-phosphate + D-Glyceraldehyde 3-phosphate <=> D-Ribose 5-phosphate + D-Xylulose 5-phosphate. Reaction R01641 (tkt), as in step 6 of module M00004.
12) D-Ribose 5-phosphate <=> D-Ribulose 5-phosphate. Reaction R01056 (rpiA, rpiB), as in step 5 of module M00004.
